A KEGG organism pathway
Organism: Herbaspirillum sp. DW155 (Prokaryotes > Bacteria > Betaproteobacteria > Herbaspirillum)
Projected from a reference pathway through KEGG orthologs, so not all of it need apply to this organism.

[Reaction sequence 1 (genes listed for only part of it)]
1. D-Glucose 1-phosphate => ADP-glucose. Reaction R00948. No gene is listed for this step.
2. ADP-glucose => Amylose. ADP-glucose + Amylose <=> ADP + Amylose (R02421, EC 2.4.1.21). Catalysed by starch synthase: glgA (HBDW_26860).
3. Amylose <=> Starch (R02110, EC 2.4.1.18). Catalysed by 1,4-alpha-glucan branching enzyme: glgB (HBDW_22610), glgB (HBDW_26850).
4. Starch => Maltodextrin. Starch + n H2O <=> (n+1) Maltodextrin (R11261, EC 3.2.1.68). Catalysed by isoamylase: glgX (HBDW_26840).
5. Maltodextrin <=> 1-alpha-D-[(1->4)-alpha-D-Glucosyl](n-1)-alpha-D-glucopyranoside (R01824, EC 5.4.99.15). Catalysed by (1->4)-alpha-D-glucan 1-alpha-D-glucosylmutase: treY (HBDW_26810).
6. 1-alpha-D-[(1->4)-alpha-D-Glucosyl](n-1)-alpha-D-glucopyranoside => alpha,alpha-Trehalose. 1-alpha-D-[(1->4)-alpha-D-Glucosyl](n-1)-alpha-D-glucopyranoside + H2O <=> alpha,alpha-Trehalose + Maltodextrin (R11256, EC 3.2.1.141). Catalysed by maltooligosyltrehalose trehalohydrolase: treZ (HBDW_26830).

[Further reactions]
  D-Glucose 1-phosphate => UDP-glucose. UTP + D-Glucose 1-phosphate <=> Diphosphate + UDP-glucose (R00289, EC 2.7.7.9). Catalysed by UTP--glucose-1-phosphate uridylyltransferase: galU (HBDW_21030), galU (HBDW_28480).
  Starch => D-Glucose 1-phosphate. Starch + Orthophosphate <=> Amylose + D-Glucose 1-phosphate (R02111, EC 2.4.1.1). Catalysed by 4-alpha-glucanotransferase: malQ (HBDW_26820).
  D-Glucose 1-phosphate <=> D-Glucose 6-phosphate (R08639, EC 5.4.2.2). Catalysed by phosphoglucomutase: pgm (HBDW_28450); phosphomannomutase / phosphoglucomutase: HBDW_04550.
  D-Glucose 1-phosphate => CDP-glucose. CTP + D-Glucose 1-phosphate <=> Diphosphate + CDP-glucose (R00956, EC 2.7.7.33). Catalysed by glucose-1-phosphate cytidylyltransferase: rfbF (HBDW_04810).
  D-Glucose => D-Glucose 6-phosphate. ATP + D-Glucose <=> ADP + D-Glucose 6-phosphate (R00299, EC 2.7.1.2). Catalysed by glucokinase: HBDW_36890.
  D-Glucose 6-phosphate <=> D-Fructose 6-phosphate (R00771, EC 5.3.1.9). Catalysed by glucose-6-phosphate isomerase: pgi (HBDW_09200).
  UDP-glucose + D-Glucose 6-phosphate => alpha,alpha'-Trehalose 6-phosphate. UDP-glucose + alpha-D-Glucose 6-phosphate <=> UDP + alpha,alpha'-Trehalose 6-phosphate (R02737, EC 2.4.1.15). Catalysed by trehalose 6-phosphate synthase: otsA (HBDW_01990).
  alpha,alpha'-Trehalose 6-phosphate => alpha,alpha-Trehalose. alpha,alpha'-Trehalose 6-phosphate + H2O <=> alpha,alpha-Trehalose + Orthophosphate (R02778, EC 3.1.3.12). Catalysed by trehalose 6-phosphate phosphatase: otsB (HBDW_01970).
  Cellobiose => D-Glucose. Cellobiose + H2O <=> 2 D-Glucose (R00306, EC 3.2.1.21). Catalysed by beta-glucosidase: bglX (HBDW_49110).
  Cellodextrin => Cellobiose + D-Glucose. Cellodextrin + (n-2) H2O <=> (n-2) D-Glucose + Cellobiose (R02887, EC 3.2.1.21). Catalysed by beta-glucosidase: bglX.
  Maltose => D-Glucose. Maltose + H2O <=> 2 D-Glucose (R00028, EC 3.2.1.20). Catalysed by alpha-glucosidase: HBDW_47260.
  Maltose => D-Glucose + Amylose. Amylose + n D-Glucose <=> n Maltose (R05196, EC 2.4.1.25). Catalysed by 4-alpha-glucanotransferase: malQ.
  Sucrose => D-Glucose + D-Fructose. Sucrose + H2O <=> D-Fructose + D-Glucose (R00801, EC 3.2.1.20). Catalysed by alpha-glucosidase: HBDW_47260.
  D-Fructose => D-Fructose 6-phosphate. ATP + D-Fructose <=> ADP + D-Fructose 6-phosphate (R00760, EC 2.7.1.4). Catalysed by fructokinase: HBDW_04160.
  UDP-glucose => Cellulose. UDP-glucose + Cellulose <=> UDP + Cellulose (R02889, EC 2.4.1.12). Catalysed by cellulose synthase (UDP-forming): bcsA (HBDW_11700).
  beta-D-Glucoside => D-Glucose. beta-D-Glucoside + H2O <=> D-Glucose + ROH (R03527, EC 3.2.1.21). Catalysed by beta-glucosidase: bglX.

The pathway described above: Starch and sucrose metabolism - Herbaspirillum sp. DW155
KEGG pathway hew00500
Class: Metabolism > Carbohydrate metabolism
